256466.0 (lanl/friendlyNets): Purine metabolism
Organism: Pseudomonas japonica
68 reactions and 69 genes.
The model file names no subsystems; reactions are grouped by the subsystem or pathway that their identifiers have in BiGG, VMH, KEGG or MetaCyc, so a group may be only a fragment of its pathway.

- H2O + NAD + HYXN ⇌ XAN + NADH + H+ in the cytosol. hypoxanthine:NAD+ oxidoreductase (EC 1.17.1.4), encoded by SNS34616.1 or SNS34635.1 or SNS34635.1.
- H2O + NAD + XAN → Urate + NADH + H+ in the cytosol. xanthine:NAD+ oxidoreductase (EC 1.1.1.204, 1.17.1.4), encoded by SNS34616.1 and SNS34635.1 and SNS34635.1.
- PRPP + XAN → PPi + H+ + XMP in the cytosol. XMP:pyrophosphate phosphoribosyltransferase (EC 2.4.2.22, 2.4.2.8), encoded by SNS15259.1.
- H2O + ATP + L-Glutamine + XMP → PPi + AMP + L-Glutamate + 3 H+ + GMP in the cytosol. Xanthosine-5'-phosphate:L-glutamine amido-ligase (AMP-forming) (EC 6.3.5.2), encoded by SNT32455.1 or SNT32455.1.
- GMP + H2O → Guanosine + Phosphate in the cytosol. Guanosine 5'-monophosphate phosphohydrolase (EC 3.1.3.5), encoded by SNS82773.1 or SNS95293.1 or SNS54720.1 or SNS16999.1 or SNS49937.1 or SNS54720.1.
- ATP + H+ + GMP ⇌ ADP + GDP in the cytosol. ATP:GMP phosphotransferase (EC 2.7.4.8), encoded by SNS04285.1.
- H2O + XMP → Xanthosine + Phosphate in the cytosol. Xanthosine 5'-phosphate phosphohydrolase (EC 3.1.3.5), encoded by SNS82773.1 or SNS95293.1 or SNS54720.1 or SNS16999.1 or SNS49937.1 or SNS54720.1.
- H2O + NAD + IMP ⇌ NADH + H+ + XMP in the cytosol. IMP:NAD+ oxidoreductase (EC 1.1.1.205), encoded by SNT32437.1.
- XTP + H2O → XMP + PPi + 2 H+ in the cytosol. XTP pyrophosphohydrolase (EC 3.6.1.-, 3.6.1.19, 3.6.1.66), encoded by SNS19348.1.
- Guanosine 3',5'-bis(diphosphate) + H2O → PPi + GDP in the cytosol. guanosine-3',5'-bis(diphosphate) 3'-diphosphohydrolase (EC 3.1.7.2), encoded by SNS70306.1 or SNS04414.1.
- ATP + AMP + H+ ⇌ 2 ADP in the cytosol. ATP:AMP phosphotransferase (EC 2.7.4.3), encoded by SNS94434.1.
- H2O + AMP ⇌ ribose-5-phosphate + Adenine in the cytosol. AMP phosphoribohydrolase (EC 3.2.2.4), encoded by SNS40318.1.
- PRPP + Adenine → PPi + AMP + H+ in the cytosol. AMP:diphosphate phospho-D-ribosyltransferase (EC 2.4.2.7, 2.4.2.8), encoded by SNS35129.1.
- ATP + GDP ⇌ ADP + GTP in the cytosol. ATP:GDP phosphotransferase (EC 2.7.4.6), encoded by SNS25611.1.
- H2O + AMP → Adenosine + Phosphate in the cytosol. Adenosine 5'-monophosphate phosphohydrolase (EC 3.1.3.5), encoded by SNS82773.1 or SNS95293.1 or SNS01660.1 or SNS54720.1.
- H2O + H+ + Adenosine → NH3 + Inosine in the cytosol. Adenosine aminohydrolase (EC 3.5.4.4), encoded by SNT15625.1 or SNS99803.1.
- AppppA + H2O → 2 ADP in the cytosol. P1,P4-bis(5'-adenosyl)-tetraphosphate nucleotidebisphosphohydrolase (EC 3.6.1.41), encoded by SNS76376.1.
- H2O + GDP → Phosphate + 2 H+ + GMP in the cytosol. GDP phosphohydrolase (EC 3.6.1.42, 3.6.1.5, 3.6.1.6), encoded by SNS00824.1.
- IDP + ATP ⇌ ADP + ITP in the cytosol. ATP:IDP phosphotransferase (EC 2.7.4.6), encoded by SNS25611.1.
- ITP + H2O → PPi + 2 H+ + IMP in the cytosol. Inosine 5'-triphosphate pyrophosphohydrolase (EC 3.6.1.-, 3.6.1.19, 3.6.1.8), encoded by SNS19348.1.
- GTP + L-Aspartate + IMP → Phosphate + GDP + 2 H+ + Adenylosuccinate in the cytosol. IMP:L-aspartate ligase (GDP-forming) (EC 6.3.4.4), encoded by SNR97637.1.
- Adenylosuccinate ⇌ AMP + Fumarate in the cytosol. N6-(1,2-dicarboxyethyl)AMP AMP-lyase (fumarate-forming) (EC 4.3.2.2), encoded by SNS51505.1 or SNS51505.1.
- SAICAR ⇌ H+ + Fumarate + AICAR in the cytosol. 1-(5'-Phosphoribosyl)-5-amino-4-(N-succinocarboxamide)-imidazole AMP-lyase (EC 4.3.2.2), encoded by SNS51505.1.
- AICAR + PPi + H+ ⇌ 5-Amino-4-imidazolecarboxyamide + PRPP in the cytosol. 1-(5'-Phosphoribosyl)-5-amino-4-imidazolecarboxamide:pyrophosphate phosphoribosyltransferase (EC 2.4.2.7), encoded by SNS35129.1.
- PRPP + HYXN → IMP + PPi + H+ in the cytosol. IMP:diphosphate phospho-D-ribosyltransferase (EC 2.4.2.8), encoded by SNT10416.1.
- H2O + IMP → Phosphate + Inosine in the cytosol. Inosine 5'-monophosphate phosphohydrolase (EC 3.1.3.5, 3.1.3.99), encoded by SNS82773.1 or SNS95293.1 or SNS16999.1 or SNS49937.1 or SNS54720.1 or SNS54720.1.
- H2O + IMP ⇌ FAICAR in the cytosol. IMP 1,2-hydrolase (decyclizing) (EC 2.1.2.3, 3.5.4.10), encoded by SNS98393.1.
- 10-Formyltetrahydrofolate + AICAR ⇌ Tetrahydrofolate + FAICAR in the cytosol. 10-Formyltetrahydrofolate:5'-phosphoribosyl-5-amino-4-imidazolecarboxamide formyltransferase (EC 2.1.2.3), encoded by SNS98393.1.
- 10-Formyltetrahydrofolate + GAR ⇌ H+ + Tetrahydrofolate + N-Formyl-GAR in the cytosol. 10-Formyltetrahydrofolate:5'-phosphoribosylglycinamide formyltransferase (EC 2.1.2.2), encoded by SNT25987.1 or SNS01237.1.
- H2O + ATP + L-Glutamine + N-Formyl-GAR → ADP + Phosphate + L-Glutamate + H+ + 5'-Phosphoribosylformylglycinamidine in the cytosol. 5'-Phosphoribosylformylglycinamide:L-glutamine amido-ligase (ADP-forming) (EC 6.3.5.3), encoded by SNS96427.1 and SNS96427.1.
- 5'-Phosphoribosylformylglycinamidine + ATP → AIR + ADP + Phosphate + H+ in the cytosol. 2-(Formamido)-N1-(5-phosphoribosyl)acetamidine cyclo-ligase (ADP-forming) (EC 6.3.3.1), encoded by SNT26000.1.
- ATP + H2CO3 + AIR → ADP + Phosphate + H+ + 5-phosphoribosyl-5-carboxyaminoimidazole in the cytosol. 5-amino-1-(5-phospho-D-ribosyl)imidazole:carbon-dioxide ligase (ADP-forming) (EC 6.3.4.18), encoded by SNS04978.1.
- 5-phosphoribosyl-5-carboxyaminoimidazole ⇌ 5'-Phosphoribosyl-4-carboxy-5-aminoimidazole in the cytosol. 5-carboxyamino-1-(5-phospho-D-ribosyl)imidazole carboxymutase (EC 5.4.99.18), encoded by SNS04994.1.
- 5'-Phosphoribosyl-4-carboxy-5-aminoimidazole + ATP + L-Aspartate → SAICAR + ADP + Phosphate + H+ in the cytosol. 1-(5-Phosphoribosyl)-5-amino-4-carboxyimidazole:L-aspartate ligase (ADP-forming) (EC 6.3.2.6), encoded by SNS56880.1.
- H2O + L-Glutamine + PRPP → 5-Phosphoribosylamine + PPi + L-Glutamate + H+ in the cytosol. 5-phosphoribosylamine:diphosphate phospho-alpha-D-ribosyltransferase (glutamate-amidating) (EC 2.4.2.14), encoded by SNS67667.1.
- ATP + Glycine + 5-Phosphoribosylamine → ADP + Phosphate + H+ + GAR in the cytosol. 5-Phospho-D-ribosylamine:glycine ligase (ADP-forming) (EC 6.3.4.13), encoded by SNS98376.1.
- Guanine + PRPP → PPi + H+ + GMP in the cytosol. GMP:diphosphate 5-phospho-alpha-D-ribosyltransferase (EC 2.4.2.22, 2.4.2.7, 2.4.2.8), encoded by SNT10416.1.
- ADPribose + H2O → AMP + 2 H+ + ribose-5-phosphate in the cytosol. ADPribose ribophosphohydrolase (EC 3.6.1.-, 3.6.1.13, 3.6.1.21), encoded by SNR98243.1.
- ADP + trdrd → H2O + dADP + trdox in the cytosol. 2'-Deoxyadenosine 5'-diphosphate:oxidized-thioredoxin 2'-oxidoreductase (EC 1.17.4.1), encoded by SNT25507.1 or SNT25492.1 or SNT25472.1.
- dAMP + ATP + H+ ⇌ ADP + dADP in the cytosol. ATP:dAMP phosphotransferase (EC 2.7.4.11, 2.7.4.3), encoded by SNS94434.1.
- Pyruvate + dATP ⇌ Phosphoenolpyruvate + H+ + dADP in the cytosol. dATP:pyruvate 2-O-phosphotransferase (EC 2.7.1.40), encoded by SNS34050.1 or SNR90891.1.
- dGTP + Pyruvate ⇌ dGDP + Phosphoenolpyruvate + H+ in the cytosol. dGTP:pyruvate 2-O-phosphotransferase (EC 2.7.1.40), encoded by SNS34050.1 or SNR90891.1.
- ATP + H+ + dGMP ⇌ ADP + dGDP in the cytosol. ATP:(d)GMP phosphotransferase (EC 2.7.4.12, 2.7.4.8), encoded by SNS04285.1.
- ATP + dGDP ⇌ ADP + dGTP in the cytosol. ATP:dGDP phosphotransferase (EC 2.7.4.6), encoded by SNS25611.1.
- H2O + dGTP → PPi + 2 H+ + dGMP in the cytosol. 2'-Deoxyguanosine 5'-triphosphate diphosphohydrolase (EC 3.6.1.-, 3.6.1.19), encoded by SNT25930.1.
- dGMP + H2O → Deoxyguanosine + Phosphate in the cytosol. 2'-Deoxyguanosine 5'-monophosphate phosphohydrolase (EC 3.1.3.5), encoded by SNS82773.1 or SNS95293.1 or SNS54720.1 or SNS16999.1 or SNS49937.1 or SNS54720.1.
- ATP + dADP ⇌ ADP + dATP in the cytosol. ATP:dADP phosphotransferase (EC 2.7.4.6), encoded by SNS25611.1.
- ATP + Sulfate → PPi + APS in the cytosol. ATP:sulfate adenylyltransferase (EC 2.7.7.4), encoded by SNR89310.1 or SNR89329.1.
- ATP + APS → 3-phosphoadenylylsulfate + ADP + H+ in the cytosol. ATP:adenylylsulfate 3'-phosphotransferase (EC 2.7.1.25), encoded by SNR89329.1 or SNS30550.1.
- Pyruvate + GTP → GDP + Phosphoenolpyruvate + H+ in the cytosol. GTP:pyruvate 2-O-phosphotransferase (EC 2.7.1.40), encoded by SNS34050.1 or SNR90891.1.
- ATP + GTP → Guanosine 5'-triphosphate,3'-diphosphate + AMP + 2 H+ in the cytosol. ATP:GTP 3'-diphosphotransferase (EC 2.7.6.5), encoded by SNT25912.1 or SNS04414.1.
- ATP → PPi + H+ + cAMP in the cytosol. ATP diphosphate-lyase (cyclizing; 3',5'-cyclic-AMP-forming) (EC 4.6.1.1), encoded by SNS16335.1.
- cAMP + H2O ⇌ AMP + H+ in the cytosol. Adenosine 3',5'-phosphate 5'-nucleotidohydrolase (EC 3.1.4.17, 3.1.4.53), encoded by SNR98212.1.
- Ureidoglycolate ⇌ Glyoxalate + Urea in the cytosol. (S)-ureidoglycolate urea-lyase (glyoxylate-forming) (EC 4.3.2.3), encoded by SNS34344.1.
- H2O + 2 H+ + Urea → CO2 + 2 NH3 in the cytosol. Urea amidohydrolase (EC 3.5.1.5), encoded by (SNS08673.1 and SNS08659.1 and SNS08645.1) or (SNS08727.1 and SNS08634.1 and SNS08713.1 and SNS08690.1).
- H2O + GTP → Phosphate + GDP + H+ in the cytosol. GTP phosphohydrolase (vesicle-releasing) (EC 3.6.1.15, 3.6.1.5, 3.6.5.1), encoded by SNR97898.1.
- H2O + dAMP → Phosphate + Deoxyadenosine in the cytosol. 2'-Deoxyadenosine 5'-monophosphate phosphohydrolase (EC 3.1.3.5), encoded by SNS82773.1 or SNS95293.1 or SNS54720.1 or SNS16999.1 or SNS49937.1 or SNS54720.1.
- H2O + H+ + Deoxyadenosine → Deoxyinosine + NH3 in the cytosol. Deoxyadenosine aminohydrolase (EC 3.5.4.4), encoded by SNT15625.1 or SNS99803.1.
- H2O + GTP → PPi + 2 H+ + GMP in the cytosol. GTP diphosphohydrolase (diphosphate-forming) (EC 3.6.1.19, 3.6.1.8), encoded by SNT25930.1.
- GDP + trdrd → H2O + dGDP + trdox in the cytosol. 2'-Deoxyguanosine 5'-diphosphate:oxidized-thioredoxin 2'-oxidoreductase (EC 1.17.4.1), encoded by SNT25507.1 or SNT25492.1 or SNT25770.1 or SNS17022.1 or SNS35738.1 or SNS79869.1 or SNT25472.1.
- ATP + CO2 + NH3 ⇌ ADP + 2 H+ + Carbamoylphosphate in the cytosol. ATP:carbamate phosphotransferase (EC 2.7.2.2), encoded by SNS28599.1.
- H2O + ATP → PPi + AMP + 2 H+ in the cytosol. ATP diphosphohydrolase (diphosphate-forming) (EC 3.6.1.8), encoded by SNS61983.1 or SNT25930.1.
- 5-Hydroxyisourate + H2O → 5-Hydroxy-2-oxo-4-ureido-2,5-dihydro-1H-imidazole-5-carboxylate + H+ in the cytosol. 5-Hydroxyisourate amidohydrolase (EC 3.5.2.17), encoded by SNS34413.1.
- H+ + 5-Hydroxy-2-oxo-4-ureido-2,5-dihydro-1H-imidazole-5-carboxylate → (S)-(+)-allantoin + CO2 in the cytosol. 5-hydroxy-2-oxo-4-ureido-2,5-dihydro-1H-imidazole-5-carboxylate carboxy-lyase [(S)-allantoin-forming] (EC 4.1.1.97), encoded by SNS34369.1.
- 5-Hydroxy-2-oxo-4-ureido-2,5-dihydro-1H-imidazole-5-carboxylate → (R)-Allantoin + CO2 in the cytosol. rxn04457, no gene assigned.
- H2O + H+ + Guanine → NH3 + XAN in the cytosol. Guanine aminohydrolase (EC 3.5.4.3), encoded by SNS34564.1 or SNS46908.1 or SNS99828.1.
- dIDP + ATP ⇌ ADP + dITP in the cytosol. ATP:dIDP phosphotransferase (EC 2.7.4.6), encoded by SNS25611.1.
- dITP + H2O → dIMP + PPi + 2 H+ in the cytosol. 2'-Deoxyinosine-5'-triphosphate pyrophosphohydrolase (EC 3.6.1.-, 3.6.1.19), encoded by SNS19348.1.